De Novo Triacylglycerol Biosynthesis TG(14:1(9Z)/14:0/18:3(6Z,9Z,12Z)) (PW136671)

Organism: Mus musculus
Category: Metabolic
Propagated by homology from PW021523

Description:
A triglyceride (TG, triacylglycerol, TAG, or triacylglyceride) is an ester derived from glycerol and three fatty acids. Triglycerides are the main constituents of body fat in humans and other animals, as well as vegetable fat. They are also present in the blood to enable the bidirectional transference of adipose fat and blood glucose from the liver, and are a major component of human skin oils. (Wikipedia) De novo biosynthesis of triglycerides is also known as the phosphatidic acid pathway, and it is mainly associated with the liver and adipose tissue. All membrane-localized enzymes are coloured dark green in the image. First, dihydroxyacetone phosphate (or glycerone phosphate) from glycolysis is used by the cytosolic enzyme glycerol-3-phosphate dehydrogenase [NAD(+)] to synthesize sn-glycerol 3-phosphate. Second, the mitochondrial outer membrane enzyme glycerol-3-phosphate acyltransferase esterifies an acyl-group to the sn-1 position of sn-glycerol 3-phosphate to form 1-acyl-sn-glycerol 3-phosphate (lysophosphatidic acid or LPA). The next three steps are localized to the endoplasmic reticulum membrane. The enzyme 1-acyl-sn-glycerol-3-phosphate acyltransferase converts LPA into phosphatidic acid (1,2-diacyl-sn-glycerol 3-phosphate) by esterifying an acyl-group to the sn-2 position of the glycerol backbone. Next, magnesium-dependent phosphatidate phosphatase catalyzes the conversion of phosphatidic acid into diacylglycerol. Last, the enzyme diacylglycerol O-acyltransferase synthesizes triacylglycerol from diacylglycerol and a fatty acyl-CoA.

Reactions among these elements:
1. Dihydroxyacetone phosphate + NADH => Glycerol 3-phosphate + NAD; catalysed by Glycerol-3-phosphate dehydrogenase [NAD(+)], cytoplasmic (Gpd1)
2. Myristoleoyl-CoA + Glycerol 3-phosphate => Coenzyme A + LysoPA(14:1(9Z)/0:0); catalysed by Glycerol-3-phosphate acyltransferase (Gpam)
3. LysoPA(14:1(9Z)/0:0) + Tetradecanoyl-CoA  => Coenzyme A + PA(14:1(9Z)/14:0); catalysed by 1-Acyl-sn-glycerol-3-phosphate acyltransferase
4. PA(14:1(9Z)/14:0) + Water => DG(14:1(9Z)/14:0/0:0) + Phosphate; catalysed by Phosphatidate phosphatase
5. DG(14:1(9Z)/14:0/0:0) + γ-Linolenoyl-CoA => TG(14:1(9Z)/14:0/18:3(6Z,9Z,12Z)) + Coenzyme A; catalysed by Diacylglycerol O-acyltransferase

Proteins:
Glycerol-3-phosphate dehydrogenase [NAD(+)], cytoplasmic (Gpd1, P13707); Glycerol-3-phosphate dehydrogenase [NAD(+)], cytoplasmic (Gpd1, Q5DTS5); Glycerol-3-phosphate acyltransferase; 1-acyl-sn-glycerol-3-phosphate acyltransferase

Genes in the diagram:
Gpam, Agpat1, Lpin1, Dgat1

Metabolites:
Coenzyme A; DG(14:1(9Z)/14:0/0:0); Dihydroxyacetone phosphate; Glycerol 3-phosphate; Hydrogen Ion; LysoPA(14:1(9Z)/0:0); Myristoleoyl-CoA; NAD; NADH; PA(14:1(9Z)/14:0); Phosphate; Tetradecanoyl-CoA ; TG(14:1(9Z)/14:0/18:3(6Z,9Z,12Z)); Water; γ-Linolenoyl-CoA